Butanoate metabolism in Mycobacterium bovis (strain BCG / Tokyo 172 / ATCC 35737 / TMC 1019)
Subsystem of Path2Models BMID000000141643, a genome-scale metabolic model of Mycobacterium bovis (strain BCG / Tokyo 172 / ATCC 35737 / TMC 1019). It holds 23 reactions and 84 genes.
The model assigns no subsystems; reactions are grouped by the KEGG pathway of their KEGG reaction, so a group may be only a fragment of its pathway. Arrows are two-way because the pipeline did not curate directions.

reaction | equation | compartment | EC | gene rule | PMID
(S)-3-Hydroxybutanoyl-CoA hydro-lyase | H2O + crotonoyl-CoA(4-) <-> (S)-3-hydroxybutanoyl-CoA(4-) | intracellular | 4.2.1.-, 4.2.1.116, 4.2.1.17, 4.2.1.55 | JTY_0465 or JTY_0649 or JTY_0692 or JTY_0694 or JTY_0882 or JTY_0927 or JTY_0996 or JTY_1101 or JTY_1102 or JTY_1176 or JTY_1177 or JTY_1508 or JTY_1958 or JTY_2498 or JTY_2686 or JTY_2845 or JTY_3058 or JTY_3445 or JTY_3580 or JTY_3615 or JTY_3838 or MetaCyc_GHDN_1187_MONOMER | -
(S)-3-Hydroxybutanoyl-CoA:NAD+ oxidoreductase | H(+) + NADH(2-) + acetoacetyl-CoA(4-) <-> (S)-3-hydroxybutanoyl-CoA(4-) + NAD(+) | intracellular | 1.1.1.157, 1.1.1.211, 1.1.1.35 | JTY_0882 or JTY_0478 or JTY_1729 | -
(S)-3-Hydroxybutanoyl-CoA 3-epimerase | (R)-3-hydroxybutanoyl-CoA(4-) <-> (S)-3-hydroxybutanoyl-CoA(4-) | intracellular | 5.1.2.3 | JTY_0882 | -
(S)-3-Hydroxybutanoyl-CoA:NADP+ oxidoreductase | H(+) + acetoacetyl-CoA(4-) + NADPH <-> (S)-3-hydroxybutanoyl-CoA(4-) + NADP(+) | intracellular | 1.1.1.157, 1.1.1.35 | JTY_0478 or JTY_1729 or JTY_0882 | -
Succinate-semialdehyde:NADP+ oxidoreductase | 2 H(+) + succinate(2-) + NADPH <-> 4-oxobutanoate + H2O + NADP(+) | intracellular | 1.2.1.16, 1.2.1.79 | JTY_0240 or JTY_1745 or MetaCyc_GHDN_243_MONOMER or MetaCyc_GHDN_1768_MONOMER | -
R03545 | H(+) + butanal + NADPH <-> butan-1-ol + NADP(+) | intracellular | 1.1.1.- | - | -
R03544 | H(+) + NADH(2-) + butanal <-> butan-1-ol + NAD(+) | intracellular | 1.1.1.- | - | -
Succinate-semialdehyde:NAD+ oxidoreductase | 2 H(+) + NADH(2-) + succinate(2-) <-> 4-oxobutanoate + H2O + NAD(+) | intracellular | 1.2.1.16, 1.2.1.24 | JTY_0240 or JTY_1745 | -
butanal:NAD+ oxidoreductase (CoA-acylating) | H(+) + NADH(2-) + butanoyl-CoA <-> butanal + CoA + NAD(+) | intracellular | 1.2.1.10, 1.2.1.57 | JTY_3600 | -
butanal:NADP+ oxidoreductase (CoA-acylating) | H(+) + butanoyl-CoA + NADPH <-> butanal + CoA + NADP(+) | intracellular | 1.2.1.10, 1.2.1.57 | - | -
Butanoyl-CoA:(acceptor) 2,3-oxidoreductase | H(+) + NADH(2-) + crotonoyl-CoA(4-) <-> butanoyl-CoA + NAD(+) | intracellular | 1.3.1.44, 1.3.8.1, 1.3.99.2 | JTY_0135 or JTY_0160 or JTY_0237 or JTY_1000 or JTY_3158 | -
Butanoyl-CoA:oxygen 2-oxidoreductase | H(+) + crotonoyl-CoA(4-) + FADH2 <-> H(+) + butanoyl-CoA + FAD | intracellular | 1.3.3.6, 1.3.8.1, 1.3.8.7, 1.3.99.-, 1.3.99.2, 1.3.99.3 | JTY_0135 or JTY_0160 or JTY_0237 or JTY_1000 or JTY_3158 | -
Butanoyl-CoA:acetate CoA-transferase | acetyl-CoA(4-) + butyrate <-> butanoyl-CoA + acetate | intracellular | 2.8.3.8 | MetaCyc_GHDN_2547_MONOMER | -
4-aminobutanoate:2-oxoglutarate aminotransferase | 4-oxobutanoate + L-glutamate <-> 4-aminobutanoate + 2-oxoglutarate | intracellular | 2.6.1.19 | JTY_2606 or MetaCyc_GHDN_2638_MONOMER | -
L-glutamate 1-carboxy-lyase (4-aminobutanoate-forming) | H(+) + L-glutamate <-> CO(2) + 4-aminobutanoate | intracellular | 4.1.1.15, 4.1.1.19 | JTY_3498 or MetaCyc_GHDN_3535_MONOMER | -
4-aminobutyrate transaminase (pyruvate dependent) | 4-oxobutanoate + L-alanine zwitterion <-> 4-aminobutanoate + pyruvate | intracellular | 2.6.1.-, 2.6.1.96 | JTY_2606 | -
pyruvate:pyruvate acetaldehydetransferase (decarboxylating) | H(+) + 2 pyruvate <-> CO(2) + 2-acetyllactate | intracellular | 2.2.1.6, 4.1.3.18 | JTY_1839 or JTY_3019 or JTY_3020 or JTY_3535 or JTY_3573 or MetaCyc_GHDN_3054_MONOMER or MetaCyc_GHDN_3055_MONOMER or MetaCyc_GHDN_3572_MONOMER | -
pyruvate:ferredoxin 2-oxidoreductase (CoA-acetylating) | H(+) + CO(2) + reduced ferredoxin + acetyl-CoA(4-) <-> CoA + oxidized ferredoxin + pyruvate | intracellular | 1.2.7.-, 1.2.7.1 | JTY_0472 or JTY_0818 or JTY_0865 or JTY_2252 or JTY_2509 or JTY_2510 or JTY_2511 or JTY_3328 or JTY_3348 or JTY_3368 | -
Acetyl-CoA:formate C-acetyltransferase | CoA + pyruvate <-> acetyl-CoA(4-) + formate | intracellular | 1.97.1.4, 2.3.1.54 | JTY_0472 or JTY_0818 or JTY_0865 or JTY_2252 or JTY_2509 or JTY_2510 or JTY_2511 or JTY_3328 or JTY_3348 or JTY_3368 | -
Acetyl-CoA:acetyl-CoA C-acetyltransferase | CoA + acetoacetyl-CoA(4-) <-> 2 acetyl-CoA(4-) | intracellular | 2.3.1.16, 2.3.1.9 | JTY_0250 or JTY_0881 or JTY_0936 or JTY_1105 or JTY_1170 or JTY_1359 or JTY_1887 or JTY_3588 or JTY_3611 or JTY_3621 | -
succinyl-CoA:acetoacetate CoA-transferase | acetoacetate + succinyl-CoA(5-) <-> acetoacetyl-CoA(4-) + succinate(2-) | intracellular | 2.8.3.5 | JTY_2517 or JTY_2518 | -
Succinate:ubiquinone oxidoreductase | succinate(2-) + Ubiquinone <-> Ubiquinol + fumarate(2-) | intracellular | 1.3.5.1 | JTY_0254 or JTY_0255 or JTY_1578 or JTY_1579 or JTY_1580 or JTY_1581 or JTY_3342 or JTY_3343 or JTY_3362 or JTY_3363 or JTY_3382 or JTY_3383 or JTY_3384 or JTY_3385 | -
(3R)-3-Hydroxybutanoyl-CoA hydro-lyase | H2O + crotonoyl-CoA(4-) <-> (R)-3-hydroxybutanoyl-CoA(4-) | intracellular | 1.1.1.36, 4.2.1.55 | MetaCyc_GHDN_1117_MONOMER | -